Pathway: Metabolic pathways - Comamonas odontotermitis (part 8 of 8)
KEGG pathway codo01100
Organism: Comamonas odontotermitis (Prokaryotes > Bacteria > Betaproteobacteria > Comamonas)
Projected from a reference pathway through KEGG orthologs, so not all of it need apply to this organism.

Further reactions
* O-Acetyl-L-homoserine <=> L-Homocysteine. O-Acetyl-L-homoserine + Hydrogen sulfide <=> L-Homocysteine + Acetate (R01287, EC 2.5.1.49). Catalysed by O-acetylhomoserine (thiol)-lyase: LAD35_13205, LAD35_14250.
* Acyl-[acyl-carrier protein] <=> trans-2,3-Dehydroacyl-[acyl-carrier protein]. Acyl-[acyl-carrier protein] + NADP+ <=> trans-2,3-Dehydroacyl-[acyl-carrier protein] + NADPH + H+ (R01404, EC 1.3.1.10). Catalysed by enoyl-[acyl-carrier protein] reductase I: fabI.
* 5-Methylcytosine <=> Thymine. 5-Methylcytosine + H2O <=> Thymine + Ammonia (R01411, EC 3.5.4.1). Catalysed by cytosine/creatinine deaminase: LAD35_08865.
* Cob(I)alamin <=> Cobamide coenzyme. ATP + Cob(I)alamin <=> Triphosphate + Cobamide coenzyme (R01492, EC 2.5.1.17). Catalysed by cob(I)alamin adenosyltransferase: LAD35_00655; cob(I)alamin adenosyltransferase: cobO.
* Deoxycytidine <=> dCMP. dCMP + H2O <=> Deoxycytidine + Orthophosphate (R01664, EC 3.1.3.5). Catalysed by 5'-nucleotidase: LAD35_18095; 5'/3'-nucleotidase: surE; 5'-nucleotidase / UDP-sugar diphosphatase: LAD35_17825.
* Pyridoxal <=> Pyridoxamine. Pyridoxamine + H2O + Oxygen <=> Pyridoxal + Ammonia + Hydrogen peroxide (R01710, EC 1.4.3.5). Catalysed by pyridoxamine 5'-phosphate oxidase: pdxH.
* Pyridoxal <=> Pyridoxine. Pyridoxine + Oxygen <=> Pyridoxal + Hydrogen peroxide (R01711, EC 1.4.3.5). Catalysed by pyridoxamine 5'-phosphate oxidase: pdxH.
* (R)-S-Lactoylglutathione <=> (R)-Lactate. (R)-S-Lactoylglutathione + H2O <=> Glutathione + (R)-Lactate (R01736, EC 3.1.2.6). Catalysed by hydroxyacylglutathione hydrolase: LAD35_01705, gloB (LAD35_07360).
* 2-Keto-D-gluconic acid <=> D-Gluconic acid. D-Gluconic acid + NADP+ <=> 2-Keto-D-gluconic acid + NADPH + H+ (R01739, EC 1.1.1.215). Catalysed by glyoxylate/hydroxypyruvate/2-ketogluconate reductase: LAD35_08530.
* O-Acetyl-L-homoserine <=> L-Homoserine. Acetyl-CoA + L-Homoserine <=> CoA + O-Acetyl-L-homoserine (R01776, EC 2.3.1.31). Catalysed by homoserine O-acetyltransferase/O-succinyltransferase: LAD35_20105.
* O-Acetyl-L-homoserine <=> L-Homocysteine. O-Acetyl-L-homoserine + Thiosulfate + Thioredoxin + H+ <=> L-Homocysteine + Sulfite + Thioredoxin disulfide + Acetate (R02026). Catalysed by O-acetylhomoserine (thiol)-lyase: LAD35_13205, LAD35_14250.
* Imidazole-4-acetaldehyde <=> Imidazole-4-acetate. Imidazole-4-acetaldehyde + NAD+ + H2O <=> Imidazole-4-acetate + NADH + H+ (R04065, EC 1.2.1.3). Catalysed by aldehyde dehydrogenase (NAD+): LAD35_08815.
* N-Methylhistamine <=> Methylimidazole acetaldehyde. N-Methylhistamine + H2O + Oxygen <=> Methylimidazole acetaldehyde + Ammonia + Hydrogen peroxide (R04674, EC 1.4.3.4). Catalysed by monoamine oxidase: LAD35_21000.
* Arachidonate <=> Phosphatidylcholine. Phosphatidylcholine + H2O <=> 1-Acyl-sn-glycero-3-phosphocholine + Arachidonate (R01317, EC 3.1.1.4). Catalysed by phospholipase A1/A2: LAD35_21590.
* Nicotinamide-beta-riboside <=> Nicotinamide D-ribonucleotide. Nicotinamide D-ribonucleotide + H2O <=> Nicotinamide-beta-riboside + Orthophosphate (R02323, EC 3.1.3.5). Catalysed by 5'-nucleotidase: LAD35_18095; 5'/3'-nucleotidase: surE; 5'-nucleotidase / UDP-sugar diphosphatase: LAD35_17825.
* Nicotinamide D-ribonucleotide <=> NAD+. ATP + Nicotinamide D-ribonucleotide <=> Diphosphate + NAD+ (R00137, EC 2.7.7.1). Catalysed by bifunctional NMN adenylyltransferase/nudix hydrolase: LAD35_17660.
* Nicotinamide D-ribonucleotide <=> Nicotinate D-ribonucleotide. Nicotinamide D-ribonucleotide + H2O <=> Nicotinate D-ribonucleotide + Ammonia (R02322, EC 3.5.1.42). Catalysed by nicotinamide-nucleotide amidase: LAD35_21020.
* 2-Dehydro-3-deoxy-L-rhamnonate <=> 2,4-Diketo-3-deoxy-L-fuconate. 2-Dehydro-3-deoxy-L-rhamnonate + NAD+ <=> 2,4-Diketo-3-deoxy-L-fuconate + NADH + H+ (R11339, EC 1.1.1.401). Catalysed by 2-dehydro-3-deoxy-L-rhamnonate dehydrogenase (NAD+): LAD35_14540.
* 2,4-Diketo-3-deoxy-L-fuconate <=> (S)-Lactate. 2,4-Diketo-3-deoxy-L-fuconate + H2O <=> (S)-Lactate + Pyruvate (R10691, EC 3.7.1.26). Catalysed by 2,4-didehydro-3-deoxy-L-rhamnonate hydrolase: LAD35_12415.
* Deoxyuridine <=> dUMP. dUMP + H2O <=> Deoxyuridine + Orthophosphate (R02102, EC 3.1.3.5). Catalysed by 5'-nucleotidase: LAD35_18095; 5'/3'-nucleotidase: surE; 5'-nucleotidase / UDP-sugar diphosphatase: LAD35_17825.
* (R)-Lactaldehyde <=> Methylglyoxal. (R)-Lactaldehyde + NAD+ <=> Methylglyoxal + NADH + H+ (R02527, EC 1.1.1.79). Catalysed by glyoxylate/hydroxypyruvate reductase: LAD35_02920.
* (R)-S-Lactoylglutathione <=> Methylglyoxal. (R)-S-Lactoylglutathione <=> Glutathione + Methylglyoxal (R02530, EC 4.4.1.5). Catalysed by lactoylglutathione lyase: gloA (LAD35_09110), LAD35_10180.
* 2-Keto-D-gluconic acid <=> 6-Phospho-2-dehydro-D-gluconate. ATP + 2-Keto-D-gluconic acid <=> ADP + 6-Phospho-2-dehydro-D-gluconate (R02658, EC 2.7.1.13). Catalysed by dehydrogluconokinase: LAD35_00440.
* 6-Phospho-2-dehydro-D-gluconate <=> 6-Phospho-D-gluconate. 6-Phospho-D-gluconate + NAD+ <=> 6-Phospho-2-dehydro-D-gluconate + NADH + H+ (R02032, EC 1.1.1.43). Catalysed by phosphogluconate 2-dehydrogenase: LAD35_00445.
* 6-Phospho-2-dehydro-D-gluconate <=> 6-Phospho-D-gluconate. 6-Phospho-D-gluconate + NADP+ <=> 6-Phospho-2-dehydro-D-gluconate + NADPH + H+ (R02034, EC 1.1.1.43). Catalysed by phosphogluconate 2-dehydrogenase: LAD35_00445.
* beta-D-Fructose 6-phosphate <=> alpha-D-Glucose 6-phosphate. alpha-D-Glucose 6-phosphate <=> beta-D-Fructose 6-phosphate (R02740, EC 5.3.1.9). Catalysed by glucose-6-phosphate isomerase: pgi.
* 2-Deoxy-D-ribose 5-phosphate <=> Deoxyribose. 2-Deoxy-D-ribose 5-phosphate + ADP <=> Deoxyribose + ATP (R02750, EC 2.7.1.15). Catalysed by ribokinase: rbsK.
* 3-Oxoacyl-[acyl-carrier protein] <=> (3R)-3-Hydroxyacyl-[acyl-carrier protein]. (3R)-3-Hydroxyacyl-[acyl-carrier protein] + NADP+ <=> 3-Oxoacyl-[acyl-carrier protein] + NADPH + H+ (R02767, EC 1.1.1.100). Catalysed by 3-oxoacyl-[acyl-carrier protein] reductase: LAD35_01470, LAD35_05195, LAD35_09910, fabG.
* (3R)-3-Hydroxyacyl-[acyl-carrier protein] <=> trans-2,3-Dehydroacyl-[acyl-carrier protein]. (3R)-3-Hydroxyacyl-[acyl-carrier protein] <=> trans-2,3-Dehydroacyl-[acyl-carrier protein] + H2O (R10208, EC 4.2.1.59). Catalysed by 3-hydroxyacyl-[acyl-carrier protein] dehydratase / trans-2-decenoyl-[acyl-carrier protein] isomerase: fabA; 3-hydroxyacyl-[acyl-carrier-protein] dehydratase: fabZ.
* UDP-N-acetylmuramoyl-L-alanine <=> UDP-N-acetylmuramoyl-L-alanyl-D-glutamate. ATP + UDP-N-acetylmuramoyl-L-alanine + D-Glutamate <=> ADP + Orthophosphate + UDP-N-acetylmuramoyl-L-alanyl-D-glutamate (R02783, EC 6.3.2.9). Catalysed by UDP-N-acetylmuramoylalanine--D-glutamate ligase: murD (LAD35_03145).
* UDP-N-acetylmuramoyl-L-alanyl-gamma-D-glutamyl-L-lysine <=> UDPMurNAc(oyl-L-Ala-D-gamma-Glu-L-Lys-D-Ala-D-Ala). ATP + UDP-N-acetylmuramoyl-L-alanyl-gamma-D-glutamyl-L-lysine + D-Alanyl-D-alanine <=> ADP + Orthophosphate + UDPMurNAc(oyl-L-Ala-D-gamma-Glu-L-Lys-D-Ala-D-Ala) (R04573, EC 6.3.2.10). Catalysed by UDP-N-acetylmuramoyl-tripeptide--D-alanyl-D-alanine ligase: murF.
* UDPMurNAc(oyl-L-Ala-D-gamma-Glu-L-Lys-D-Ala-D-Ala) <=> MurAc(oyl-L-Ala-D-gamma-Glu-L-Lys-D-Ala-D-Ala)-diphospho-undecaprenol. UDPMurNAc(oyl-L-Ala-D-gamma-Glu-L-Lys-D-Ala-D-Ala) + di-trans,poly-cis-Undecaprenyl phosphate <=> UMP + MurAc(oyl-L-Ala-D-gamma-Glu-L-Lys-D-Ala-D-Ala)-diphospho-undecaprenol (R05629, EC 2.7.8.13). Catalysed by phospho-N-acetylmuramoyl-pentapeptide-transferase: mraY.
* MurAc(oyl-L-Ala-D-gamma-Glu-L-Lys-D-Ala-D-Ala)-diphospho-undecaprenol <=> Undecaprenyl-diphospho-N-acetylmuramoyl-(N-acetylglucosamine)-L-alanyl-gamma-D-glutamyl-L-lysyl-D-alanyl-D-alanine. MurAc(oyl-L-Ala-D-gamma-Glu-L-Lys-D-Ala-D-Ala)-diphospho-undecaprenol + UDP-N-acetyl-alpha-D-glucosamine <=> Undecaprenyl-diphospho-N-acetylmuramoyl-(N-acetylglucosamine)-L-alanyl-gamma-D-glutamyl-L-lysyl-D-alanyl-D-alanine + UDP (R05662, EC 2.4.1.227). Catalysed by UDP-N-acetylglucosamine--N-acetylmuramyl-(pentapeptide) pyrophosphoryl-undecaprenol N-acetylglucosamine transferase: murG.
* XTP <=> Xanthosine 5'-phosphate. XTP + H2O <=> Xanthosine 5'-phosphate + Diphosphate (R02720, EC 3.6.1.66). Catalysed by XTP/dITP diphosphohydrolase: LAD35_05040.
* 5-Hydroxyindoleacetaldehyde <=> Serotonin. Serotonin + H2O + Oxygen <=> 5-Hydroxyindoleacetaldehyde + Ammonia + Hydrogen peroxide (R02908, EC 1.4.3.4). Catalysed by monoamine oxidase: LAD35_21000.
* Pantetheine <=> Pantetheine 4'-phosphate. ATP + Pantetheine <=> ADP + Pantetheine 4'-phosphate (R02971, EC 2.7.1.33). Catalysed by type III pantothenate kinase: LAD35_21670.
* UDP-N-acetylmuramoyl-L-alanine <=> UDP-N-acetylmuramate. ATP + UDP-N-acetylmuramate + L-Alanine <=> ADP + Orthophosphate + UDP-N-acetylmuramoyl-L-alanine (R03193, EC 6.3.2.8). Catalysed by UDP-N-acetylmuramate--alanine ligase: murC (LAD35_03160).
* 4-Trimethylammoniobutanal <=> 4-Trimethylammoniobutanoate. 4-Trimethylammoniobutanal + NAD+ + H2O <=> 4-Trimethylammoniobutanoate + NADH + H+ (R03283, EC 1.2.1.3). Catalysed by aldehyde dehydrogenase (NAD+): LAD35_08815.
* 2-Carboxy-2,5-dihydro-5-oxofuran-2-acetate <=> 2-Oxo-2,3-dihydrofuran-5-acetate. 2-Carboxy-2,5-dihydro-5-oxofuran-2-acetate <=> 2-Oxo-2,3-dihydrofuran-5-acetate + CO2 (R03470, EC 4.1.1.44). Catalysed by 4-carboxymuconolactone decarboxylase: LAD35_00230.
* 2',3'-Cyclic AMP <=> 3'-AMP. 2',3'-Cyclic AMP + H2O <=> 3'-AMP (R03537, EC 3.1.4.16). Catalysed by 2',3'-cyclic-nucleotide 2'-phosphodiesterase / 3'-nucleotidase: LAD35_01950.
* 3'-AMP <=> Adenosine. 3'-AMP + H2O <=> Adenosine + Orthophosphate (R01562, EC 3.1.3.6). Catalysed by 2',3'-cyclic-nucleotide 2'-phosphodiesterase / 3'-nucleotidase: LAD35_01950; 5'/3'-nucleotidase: surE.
* 2',3'-Cyclic UMP <=> 3'-UMP. 2',3'-Cyclic UMP + H2O <=> 3'-UMP (R03538, EC 3.1.4.16). Catalysed by 2',3'-cyclic-nucleotide 2'-phosphodiesterase / 3'-nucleotidase: LAD35_01950.
* 3'-UMP <=> Uridine. 3'-UMP + H2O <=> Uridine + Orthophosphate (R01877, EC 3.1.3.6). Catalysed by 2',3'-cyclic-nucleotide 2'-phosphodiesterase / 3'-nucleotidase: LAD35_01950; 5'/3'-nucleotidase: surE.
* Carbamate <=> Carbamoyl phosphate. ATP + Carbamate <=> ADP + Carbamoyl phosphate (R01395, EC 6.3.5.5). Catalysed by carbamoyl-phosphate synthase large subunit: carB; carbamoyl-phosphate synthase small subunit: carA.
* L-Selenocysteine <=> L-Alanine + Hydrogen selenide. L-Selenocysteine + Reduced acceptor <=> Hydrogen selenide + L-Alanine + Acceptor (R03599, EC 4.4.1.16). Catalysed by cysteine desulfurase / selenocysteine lyase: LAD35_18605.
* Hydrogen selenide <=> Selenophosphoric acid. ATP + Hydrogen selenide + H2O <=> AMP + Selenophosphoric acid + Orthophosphate (R03595, EC 2.7.9.3). Catalysed by selenide, water dikinase: selD (LAD35_03350).
* Selenophosphoric acid <=> L-Selenocysteinyl-tRNA(Sec). L-Seryl-tRNA(Sec) + Selenophosphoric acid <=> L-Selenocysteinyl-tRNA(Sec) + Orthophosphate (R08219, EC 2.9.1.1). Catalysed by L-seryl-tRNA(Ser) seleniumtransferase: selA (LAD35_03385).
* Linoleate <=> Phosphatidylcholine. Phosphatidylcholine + H2O <=> 1-Acyl-sn-glycero-3-phosphocholine + Linoleate (R07064, EC 3.1.1.4). Catalysed by phospholipase A1/A2: LAD35_21590.
* Glutaminyl-tRNA <=> L-Glutamine. ATP + L-Glutamine + tRNA(Gln) <=> AMP + Diphosphate + Glutaminyl-tRNA (R03652, EC 6.1.1.18). Catalysed by glutaminyl-tRNA synthetase: LAD35_07300.
* Aminoacetone <=> Methylglyoxal. Aminoacetone + H2O + Oxygen <=> Methylglyoxal + Ammonia + Hydrogen peroxide (R02529, EC 1.4.3.4). Catalysed by monoamine oxidase: LAD35_21000.
* Phylloquinone <=> Phylloquinol. Phylloquinone + NADH + H+ <=> Phylloquinol + NAD+ (R03816, EC 1.6.5.2). Catalysed by NAD(P)H dehydrogenase (quinone): wrbA; NAD(P)H dehydrogenase (quinone): LAD35_10950.
* Glutaminyl-tRNA <=> L-Glutamyl-tRNA(Gln). Glutaminyl-tRNA + L-Glutamate + Orthophosphate + ADP <=> L-Glutamyl-tRNA(Gln) + L-Glutamine + ATP + H2O (R03905, EC 6.3.5.7). Catalysed by aspartyl-tRNA(Asn)/glutamyl-tRNA(Gln) amidotransferase subunit A: gatA (LAD35_01835), LAD35_16905, LAD35_18915; aspartyl-tRNA(Asn)/glutamyl-tRNA(Gln) amidotransferase subunit B: gatB (LAD35_01830); aspartyl-tRNA(Asn)/glutamyl-tRNA(Gln) amidotransferase subunit C: gatC (LAD35_01845).
* 2',3'-Cyclic CMP <=> 3'-CMP. 2',3'-Cyclic CMP + H2O <=> 3'-CMP (R03929, EC 3.1.4.16). Catalysed by 2',3'-cyclic-nucleotide 2'-phosphodiesterase / 3'-nucleotidase: LAD35_01950.
* 3'-CMP <=> Cytidine. 3'-CMP + H2O <=> Cytidine + Orthophosphate (R02370, EC 3.1.3.6). Catalysed by 2',3'-cyclic-nucleotide 2'-phosphodiesterase / 3'-nucleotidase: LAD35_01950; 5'/3'-nucleotidase: surE.
* Chloranil <=> Tetrachlorohydroquinone. Tetrachlorohydroquinone + NAD+ <=> Chloranil + NADH + H+ (R11585, EC 1.1.1.404). Catalysed by tetrachlorobenzoquinone reductase: LAD35_19190.
* 3-Hydroxyisovaleryl-CoA <=> 3-Methylcrotonyl-CoA. 3-Hydroxyisovaleryl-CoA <=> 3-Methylcrotonyl-CoA + H2O (R04137, EC 4.2.1.17). Catalysed by enoyl-CoA hydratase: LAD35_03520.
* (2S,3S)-3-Hydroxy-2-methylbutanoyl-CoA <=> 2-Methylbut-2-enoyl-CoA. (2S,3S)-3-Hydroxy-2-methylbutanoyl-CoA <=> 2-Methylbut-2-enoyl-CoA + H2O (R04204, EC 4.2.1.17). Catalysed by enoyl-CoA hydratase: LAD35_03520.
* 2-Methylbut-2-enoyl-CoA <=> (S)-2-Methylbutanoyl-CoA. (S)-2-Methylbutanoyl-CoA + Acceptor <=> 2-Methylbut-2-enoyl-CoA + Reduced acceptor (R03172, EC 1.3.8.1, 1.3.8.7). Catalysed by butyryl-CoA dehydrogenase: LAD35_02795; acyl-CoA dehydrogenase: LAD35_00910, LAD35_12235, LAD35_19795, LAD35_20685, LAD35_21540.
* 2-Hydroxy-2-hydropyrone-4,6-dicarboxylate <=> 2-Pyrone-4,6-dicarboxylate. 2-Hydroxy-2-hydropyrone-4,6-dicarboxylate + NAD+ <=> 2-Pyrone-4,6-dicarboxylate + NADH + H+ (R04278, EC 1.1.1.312). Catalysed by 2-hydroxy-4-carboxymuconate semialdehyde hemiacetal dehydrogenase: LAD35_20145.
* 2-Pyrone-4,6-dicarboxylate <=> (1E)-4-Oxobut-1-ene-1,2,4-tricarboxylate. 2-Pyrone-4,6-dicarboxylate + H2O <=> (1E)-4-Oxobut-1-ene-1,2,4-tricarboxylate (R04277, EC 3.1.1.57). Catalysed by 2-pyrone-4,6-dicarboxylate lactonase: LAD35_20160.
* 2-Hydroxy-2-hydropyrone-4,6-dicarboxylate <=> 2-Pyrone-4,6-dicarboxylate. 2-Hydroxy-2-hydropyrone-4,6-dicarboxylate + NADP+ <=> 2-Pyrone-4,6-dicarboxylate + NADPH + H+ (R04279, EC 1.1.1.312). Catalysed by 2-hydroxy-4-carboxymuconate semialdehyde hemiacetal dehydrogenase: LAD35_20145.
* O-1-Alk-1-enyl-2-acyl-sn-glycero-3-phosphoethanolamine <=> 1-Alkenyl-2-acylglycerol. O-1-Alk-1-enyl-2-acyl-sn-glycero-3-phosphoethanolamine + H2O <=> 1-Alkenyl-2-acylglycerol + Ethanolamine phosphate (R07381, EC 3.1.4.3). Catalysed by phospholipase C: LAD35_01205.
* 4-Carboxy-4-hydroxy-2-oxoadipate <=> (1E)-4-Oxobut-1-ene-1,2,4-tricarboxylate. 4-Carboxy-4-hydroxy-2-oxoadipate <=> (1E)-4-Oxobut-1-ene-1,2,4-tricarboxylate + H2O (R04478, EC 4.2.1.83). Catalysed by 4-oxalmesaconate hydratase: LAD35_20170.
* 3-(3-Hydroxyphenyl)propanoic acid <=> 3-(2,3-Dihydroxyphenyl)propanoate. 3-(3-Hydroxyphenyl)propanoic acid + Oxygen + NADH + H+ <=> 3-(2,3-Dihydroxyphenyl)propanoate + H2O + NAD+ (R06786, EC 1.14.13.127). Catalysed by 3-(3-hydroxy-phenyl)propionate hydroxylase: LAD35_07525, LAD35_18990.
* 5-Hydroxyindoleacetaldehyde <=> 5-Hydroxyindoleacetate. 5-Hydroxyindoleacetaldehyde + NAD+ + H2O <=> 5-Hydroxyindoleacetate + H+ + NADH (R04903, EC 1.2.1.3). Catalysed by aldehyde dehydrogenase (NAD+): LAD35_08815.
* 5-Hydroxykynurenamine <=> 4,6-Dihydroxyquinoline. 5-Hydroxykynurenamine + H2O + Oxygen <=> 4,6-Dihydroxyquinoline + Ammonia + Hydrogen peroxide + H2O (R04908, EC 1.4.3.4). Catalysed by monoamine oxidase: LAD35_21000.
* L-Selenocystathionine <=> Selenohomocysteine. L-Selenocystathionine + H2O <=> Selenohomocysteine + Ammonia + Pyruvate (R04941, EC 4.4.1.13). Catalysed by cysteine-S-conjugate beta-lyase: LAD35_13135.
* Selenohomocysteine <=> L-Selenomethionine. Selenohomocysteine + 5-Methyltetrahydropteroyltri-L-glutamate <=> L-Selenomethionine + Tetrahydropteroyltri-L-glutamate (R09365, EC 2.1.1.13, 2.1.1.14). Catalysed by 5-methyltetrahydrofolate--homocysteine methyltransferase: LAD35_00725, metH; 5-methyltetrahydropteroyltriglutamate--homocysteine methyltransferase: metE.
* L-Selenomethionine <=> Selenomethionyl-tRNA(Met). ATP + L-Selenomethionine + tRNA(Met) <=> AMP + Diphosphate + Selenomethionyl-tRNA(Met) (R04773, EC 6.1.1.10). Catalysed by methionyl-tRNA synthetase: metG (LAD35_04335).
* 2',3'-Cyclic GMP <=> Guanosine 3'-phosphate. 2',3'-Cyclic GMP + H2O <=> Guanosine 3'-phosphate (R05135, EC 3.1.4.16). Catalysed by 2',3'-cyclic-nucleotide 2'-phosphodiesterase / 3'-nucleotidase: LAD35_01950.
* Guanosine 3'-phosphate <=> Guanosine. Guanosine 3'-phosphate + H2O <=> Guanosine + Orthophosphate (R02148, EC 3.1.3.6). Catalysed by 2',3'-cyclic-nucleotide 2'-phosphodiesterase / 3'-nucleotidase: LAD35_01950; 5'/3'-nucleotidase: surE.
* trans-3-Chloroacrylic acid <=> trans-3-Chloroallyl aldehyde. trans-3-Chloroallyl aldehyde + H2O <=> trans-3-Chloroacrylic acid + 2 H+ (R05237, EC 1.2.1.3). Catalysed by aldehyde dehydrogenase (NAD+): LAD35_08815.
* trans-3-Chloroallyl aldehyde <=> trans-3-Chloro-2-propene-1-ol. trans-3-Chloro-2-propene-1-ol + NAD+ <=> trans-3-Chloroallyl aldehyde + NADH + H+ (R05233, EC 1.1.1.1). Catalysed by S-(hydroxymethyl)glutathione dehydrogenase / alcohol dehydrogenase: LAD35_17450; alcohol dehydrogenase, propanol-preferring: LAD35_07420.
* cis-3-Chloroacrylic acid <=> cis-3-Chloroallyl aldehyde. cis-3-Chloroallyl aldehyde + H2O <=> cis-3-Chloroacrylic acid + 2 H+ (R05238, EC 1.2.1.3). Catalysed by aldehyde dehydrogenase (NAD+): LAD35_08815.
* cis-3-Chloroallyl aldehyde <=> cis-3-Chloro-2-propene-1-ol. cis-3-Chloro-2-propene-1-ol + NAD+ <=> cis-3-Chloroallyl aldehyde + NADH + H+ (R05234, EC 1.1.1.1). Catalysed by S-(hydroxymethyl)glutathione dehydrogenase / alcohol dehydrogenase: LAD35_17450; alcohol dehydrogenase, propanol-preferring: LAD35_07420.
* Chloroacetic acid <=> Chloroacetaldehyde. Chloroacetaldehyde + NAD+ + H2O <=> Chloroacetic acid + NADH + H+ (R05286, EC 1.2.1.3). Catalysed by aldehyde dehydrogenase (NAD+): LAD35_08815.
* Chloroacetic acid <=> Glycolate. Chloroacetic acid + H2O <=> Glycolate + Hydrochloric acid (R05287, EC 3.8.1.2). Catalysed by 2-haloacid dehalogenase: LAD35_18965.
* Adipyl-CoA <=> 5-Carboxy-2-pentenoyl-CoA. Adipyl-CoA + FAD <=> 5-Carboxy-2-pentenoyl-CoA + FADH2 (R06943, EC 1.3.99.-). Catalysed by acyl-CoA dehydrogenase: LAD35_00835.
* cis-2-Chloro-4-carboxymethylenebut-2-en-1,4-olide <=> 2-Chloromaleylacetate. cis-2-Chloro-4-carboxymethylenebut-2-en-1,4-olide + H2O <=> 2-Chloromaleylacetate (R05511, EC 3.1.1.45). Catalysed by carboxymethylenebutenolidase: LAD35_21425.
* D-Arabitol <=> D-Xylulose. D-Arabitol + NAD+ <=> D-Xylulose + NADH + H+ (R05604, EC 1.1.1.11). Catalysed by D-arabinitol 4-dehydrogenase: LAD35_17760.
* D-Galactarate <=> 5-Dehydro-4-deoxy-D-glucarate. D-Galactarate <=> 5-Dehydro-4-deoxy-D-glucarate + H2O (R05608, EC 4.2.1.42). Catalysed by galactarate dehydratase: garD (LAD35_20395).
* L-Allothreonine <=> Glycine. L-Allothreonine <=> Glycine + Acetaldehyde (R06171, EC 4.1.2.48). Catalysed by threonine aldolase: LAD35_13395.
* (R,R)-Tartaric acid <=> 2-Hydroxy-3-oxosuccinate. (R,R)-Tartaric acid + NAD+ <=> 2-Hydroxy-3-oxosuccinate + NADH + H+ (R06180, EC 1.1.1.93). Catalysed by tartrate dehydrogenase/decarboxylase / D-malate dehydrogenase: LAD35_06175.
* 1-(1-Alkenyl)-sn-glycero-3-phosphoethanolamine <=> O-1-Alk-1-enyl-2-acyl-sn-glycero-3-phosphoethanolamine. O-1-Alk-1-enyl-2-acyl-sn-glycero-3-phosphoethanolamine + H2O <=> 1-(1-Alkenyl)-sn-glycero-3-phosphoethanolamine + Carboxylate (R07379, EC 3.1.1.4). Catalysed by phospholipase A1/A2: LAD35_21590.
* 2-Fluorobenzoate <=> 2-Fluorocyclohexadiene-cis,cis-1,2-diol-1-carboxylate. 2-Fluorobenzoate + NADH + H+ + Oxygen <=> 2-Fluorocyclohexadiene-cis,cis-1,2-diol-1-carboxylate + NAD+ (R08100, EC 1.14.12.10). Catalysed by benzoate/toluate 1,2-dioxygenase subunit alpha: LAD35_11970; benzoate/toluate 1,2-dioxygenase subunit beta: benB; benzoate/toluate 1,2-dioxygenase reductase component: LAD35_11960.
* 3-Fluorobenzoate <=> 5-Fluorocyclohexadiene-cis,cis-1,2-diol-1-carboxylate. 3-Fluorobenzoate + NADH + H+ + Oxygen <=> 5-Fluorocyclohexadiene-cis,cis-1,2-diol-1-carboxylate + NAD+ (R08109, EC 1.14.12.10). Catalysed by benzoate/toluate 1,2-dioxygenase subunit alpha: LAD35_11970; benzoate/toluate 1,2-dioxygenase subunit beta: benB; benzoate/toluate 1,2-dioxygenase reductase component: LAD35_11960.
* 5-Fluorocyclohexadiene-cis,cis-1,2-diol-1-carboxylate <=> 4-Fluorocatechol. 5-Fluorocyclohexadiene-cis,cis-1,2-diol-1-carboxylate + NAD+ <=> 4-Fluorocatechol + NADH + CO2 + H+ (R08112, EC 1.3.1.25). Catalysed by dihydroxycyclohexadiene carboxylate dehydrogenase: LAD35_11955.
* 4-Fluorocatechol <=> 3-Fluoro-cis,cis-muconate. 4-Fluorocatechol + Oxygen <=> 3-Fluoro-cis,cis-muconate (R08115, EC 1.13.11.1). Catalysed by catechol 1,2-dioxygenase: catA.
* 3-Fluoro-cis,cis-muconate <=> 4-Fluoromuconolactone (R08116, EC 5.5.1.1). Catalysed by muconate cycloisomerase: LAD35_11980.
* 4-Fluoromuconolactone <=> 2-Maleylacetate. 4-Fluoromuconolactone + H2O <=> 2-Maleylacetate + Hydrofluoric acid (R08121, EC 3.1.1.45). Catalysed by carboxymethylenebutenolidase: LAD35_21425.
* 4-Fluorobenzoate <=> 4-Fluorocyclohexadiene-cis,cis-1,2-diol-1-carboxylate. 4-Fluorobenzoate + NADH + H+ + Oxygen <=> 4-Fluorocyclohexadiene-cis,cis-1,2-diol-1-carboxylate + NAD+ (R08110, EC 1.14.12.10). Catalysed by benzoate/toluate 1,2-dioxygenase subunit alpha: LAD35_11970; benzoate/toluate 1,2-dioxygenase subunit beta: benB; benzoate/toluate 1,2-dioxygenase reductase component: LAD35_11960.
* 4-Fluorocyclohexadiene-cis,cis-1,2-diol-1-carboxylate <=> 4-Fluorocatechol. 4-Fluorocyclohexadiene-cis,cis-1,2-diol-1-carboxylate + NAD+ <=> 4-Fluorocatechol + NADH + CO2 + H+ (R08113, EC 1.3.1.25). Catalysed by dihydroxycyclohexadiene carboxylate dehydrogenase: LAD35_11955.
* 2-Dehydro-3-deoxy-L-fuconate <=> 2,4-Diketo-3-deoxy-L-fuconate. 2-Dehydro-3-deoxy-L-fuconate + NAD+ <=> 2,4-Diketo-3-deoxy-L-fuconate + NADH + H+ (R10690, EC 1.1.1.434). Catalysed by 2-dehydro-3-deoxy-L-fuconate 4-dehydrogenase: LAD35_12410.
* (S)-2-Aminobutanoate <=> 2-Oxobutanoate. (S)-2-Aminobutanoate + 2-Oxoglutarate <=> 2-Oxobutanoate + L-Glutamate (R10991, EC 2.6.1.42). Catalysed by branched-chain amino acid aminotransferase: LAD35_01250.
* (S)-2-Aminobutanoate <=> gamma-L-Glutamyl-L-2-aminobutyrate. ATP + L-Glutamate + (S)-2-Aminobutanoate <=> ADP + Orthophosphate + gamma-L-Glutamyl-L-2-aminobutyrate (R10993, EC 6.3.2.2). Catalysed by glutamate---cysteine ligase: gshA.
* gamma-L-Glutamyl-L-2-aminobutyrate <=> Ophthalmate. ATP + gamma-L-Glutamyl-L-2-aminobutyrate + Glycine <=> ADP + Orthophosphate + Ophthalmate (R10994, EC 6.3.2.3). Catalysed by glutathione synthase: gshB.
* H. pylori KDO2-lipid IVA <=> Stearoyl-KDO2-lipid IVA. Octadecanoyl-[acyl-carrier protein] + H. pylori KDO2-lipid IVA <=> Stearoyl-KDO2-lipid IVA + Acyl-carrier protein (R12193, EC 2.3.1.-). Catalysed by Kdo2-lipid IVA lauroyltransferase/acyltransferase: LAD35_17625, LAD35_17630.
* Acyl-[acyl-carrier protein] <=> Acyl phosphate. Acyl-[acyl-carrier protein] + Orthophosphate <=> Acyl phosphate + Acyl-carrier protein (R12240, EC 2.3.1.274). Catalysed by phosphate acyltransferase: plsX (LAD35_16170).
* 2-Aminoethylphosphonate <=> Phosphonoacetaldehyde. 2-Aminoethylphosphonate + Oxygen + H2O <=> Phosphonoacetaldehyde + Ammonia + Hydrogen peroxide (R13389, EC 1.5.3.27). Catalysed by 2-(methylaminoethyl)phosphonate oxidase: LAD35_09865.
* Acyl-[acyl-carrier protein] + Malonyl-[acyl-carrier protein] <=> 3-Oxoacyl-[acyl-carrier protein] + CO2 + Acyl-carrier protein (R02768, EC 2.3.1.179, 2.3.1.41). Catalysed by 3-oxoacyl-[acyl-carrier-protein] synthase I: fabB; 3-oxoacyl-[acyl-carrier-protein] synthase II: fabF.

Other genes on the map
* ccoN (LAD35_00190): cytochrome-c oxidase, cbb3-type subunit I [K00404; EC 7.1.1.9]
* ccoO (LAD35_00185): cytochrome-c oxidase, cbb3-type subunit II [K00405]
* ccoP (LAD35_00175): cytochrome-c oxidase, cbb3-type subunit III [K00406]
* petA (LAD35_17210): ubiquinol-cytochrome c reductase iron-sulfur subunit [K00411; EC 7.1.1.8]
* LAD35_17205: cytochrome bc complex cytochrome b subunit [K00412]
* LAD35_17200: cytochrome c1 [K00413]
* cydX (LAD35_12455): cytochrome bd-I oxidase subunit CydX [K00424; EC 7.1.1.7]
* atpB (LAD35_02140): F0F1 ATP synthase subunit A [K02108]
* LAD35_02150: F0F1 ATP synthase subunit B [K02109]
* atpE (LAD35_02145): F0F1 ATP synthase subunit C [K02110]
* atpA (LAD35_02160): F0F1 ATP synthase subunit alpha [K02111; EC 7.1.2.2, 7.2.2.1]
* atpD (LAD35_02170): F0F1 ATP synthase subunit beta [K02112; EC 7.1.2.2, 7.2.2.1]
* LAD35_02155: F0F1 ATP synthase subunit delta [K02113]
* LAD35_02175: F0F1 ATP synthase subunit epsilon [K02114]
* atpG (LAD35_02165): F0F1 ATP synthase subunit gamma [K02115]
* LAD35_03975: cytochrome c oxidase assembly protein [K02258]
* ctaD (LAD35_03965): cytochrome c oxidase subunit I [K02274; EC 7.1.1.9]
* coxB (LAD35_03960): cytochrome c oxidase subunit II [K02275; EC 7.1.1.9]
* LAD35_03985: cytochrome c oxidase subunit 3 [K02276; EC 7.1.1.9]
* cyoC (LAD35_13170): cytochrome o ubiquinol oxidase subunit III [K02299]
* cyoD (LAD35_13175): cytochrome o ubiquinol oxidase subunit IV [K02300]
* LAD35_03125: penicillin-binding protein 2 [K03587; EC 3.4.16.4]
* LAD35_03205: transglycosylase domain-containing protein [K03814; EC 2.4.99.28]
* LAD35_09255: NAD(P)/FAD-dependent oxidoreductase [K03885; EC 1.6.5.9]
* LAD35_00530: transglycosylase domain-containing protein [K05366; EC 2.4.99.28, 3.4.16.4]
* LAD35_17575: penicillin-binding protein 1A [K05366; EC 2.4.99.28, 3.4.16.4]
* pbpC (LAD35_16290): penicillin-binding protein 1C [K05367; EC 2.4.99.28]
* mrdA (LAD35_01865): penicillin-binding protein 2 [K05515; EC 3.4.16.4]
* LAD35_01985: D-alanyl-D-alanine carboxypeptidase [K07258; EC 3.4.16.4]
* dacB (LAD35_19155): D-alanyl-D-alanine carboxypeptidase/D-alanyl-D-alanine-endopeptidase [K07259; EC 3.4.16.4, 3.4.21.-]
* LAD35_03595: c-type cytochrome [K08738]
* LAD35_04870: c-type cytochrome [K08738]
* LAD35_05535: c-type cytochrome [K08738]
* LAD35_12920: enediyne biosynthesis protein E7 [K21164]

Modules complete in this genome
* Valine/isoleucine biosynthesis, pyruvate => valine / 2-oxobutanoate => isoleucine (M00019)
* Serine biosynthesis, glycerate-3P => serine (M00020)
* Cysteine biosynthesis, serine => cysteine (M00021)
* Shikimate pathway, phosphoenolpyruvate + erythrose-4P => chorismate (M00022)
* Tryptophan biosynthesis, chorismate => tryptophan (M00023)
* Phenylalanine biosynthesis, chorismate => phenylpyruvate => phenylalanine (M00024)
* Tyrosine biosynthesis, chorismate => HPP => tyrosine (M00025)
* Riboflavin biosynthesis, plants and bacteria, GTP => riboflavin/FMN/FAD (M00125)
* Tetrahydrofolate biosynthesis, GTP => THF (M00126)
* Histidine biosynthesis, PRPP => histidine (M00026)
* Ornithine biosynthesis, glutamate => ornithine (M00028)
* Pyrimidine degradation, uracil => beta-alanine, thymine => 3-aminoisobutanoate (M00046)
* De novo purine biosynthesis, PRPP + glutamine => IMP (M00048)
* Adenine ribonucleotide biosynthesis, IMP => ADP,ATP (M00049)
* Guanine ribonucleotide biosynthesis, IMP => GDP,GTP (M00050)
* Pyrimidine ribonucleotide biosynthesis, UMP => UDP/UTP,CDP/CTP (M00052)
* Deoxyribonucleotide biosynthesis, ADP/GDP/CDP/UDP => dATP/dGTP/dCTP/dUTP (M00053)
* beta-Oxidation, acyl-CoA synthesis (M00086)
* GABA biosynthesis, eukaryotes, putrescine => GABA (M00135)
* CMP-KDO biosynthesis, ribulose-5P => CMP-KDO (M00063)
* Cytochrome bd ubiquinol oxidase (M00153)
* Tyrosine degradation, tyrosine => homogentisate (M00044)
* Histidine degradation, histidine => N-formiminoglutamate => glutamate (M00045)
* NADH:quinone oxidoreductase, prokaryotes (M00144)
* Succinate dehydrogenase, prokaryotes (M00149)
* Citrate cycle, first carbon oxidation, oxaloacetate => 2-oxoglutarate (M00010)
* Citrate cycle, second carbon oxidation, 2-oxoglutarate => oxaloacetate (M00011)
* Glyoxylate cycle (M00012)
* Glycolysis, core module involving three-carbon compounds (M00002)
* Gluconeogenesis, oxaloacetate => fructose-6P (M00003)
* PRPP biosynthesis, ribose-5P => PRPP (M00005)
* Glutathione biosynthesis, glutamate => glutathione (M00118)
* Pentose phosphate pathway, non-oxidative phase, fructose-6P => ribose-5P (M00007)
* Citrate cycle (TCA cycle, Krebs cycle) (M00009)
* Proline biosynthesis, glutamate => proline (M00015)
* Lysine biosynthesis, succinyl-DAP pathway, aspartate => lysine (M00016)
* Threonine biosynthesis, aspartate => homoserine => threonine (M00018)
* Coenzyme A biosynthesis, pantothenate => CoA (M00120)
* Heme biosynthesis, plants and bacteria, glutamate => heme (M00121)
* Cobalamin biosynthesis, cobyrinate a,c-diamide => cobalamin (M00122)
* Cytochrome bc1 complex respiratory unit (M00151)
* Cytochrome c oxidase, prokaryotes (M00155)
* Glycine cleavage system (M00621)
* Cytochrome o ubiquinol oxidase (M00417)
* Assimilatory nitrate reduction, nitrate => ammonia (M00531)
* Benzoate degradation, benzoate => catechol / methylbenzoate => methylcatechol (M00551)
* Sulfur oxidation, SOX system, thiosulfate => sulfate (M00595)
* Catechol ortho-cleavage, catechol => 3-oxoadipate (M00568)
* Isoleucine biosynthesis, threonine => 2-oxobutanoate => isoleucine (M00570)
* F-type ATPase, prokaryotes and chloroplasts (M00157)
* Leucine biosynthesis, 2-oxoisovalerate => 2-oxoisocaproate (M00432)
* Fatty acid biosynthesis, initiation (M00082)
* Fatty acid biosynthesis, elongation (M00083)
* CAM (Crassulacean acid metabolism), dark (M00168)
* Pyruvate oxidation, pyruvate => acetyl-CoA (M00307)
* beta-Oxidation (M00087)
* Phosphatidylethanolamine (PE) biosynthesis, PA => PS => PE (M00093)
* Arginine biosynthesis, ornithine => arginine (M00844)
* dTDP-L-Rha biosynthesis, Glc-1P => dTDP-L-Rha (M00793)
* Lipoic acid biosynthesis, plants and bacteria, octanoyl-ACP => dihydrolipoyl-E2/H (M00881)
* Molybdenum cofactor biosynthesis, GTP => molybdenum cofactor (M00880)
* Pyrimidine deoxyribonucleotide biosynthesis, UDP => dTTP (M00938)
* Proline degradation, proline => glutamate (M00970)
* Guanine ribonucleotide degradation, GMP => Urate (M00959)
* UDP-GlcNAc biosynthesis, prokaryotes, Fru-6P => UDP-GlcNAc (M00909)
* Adenine ribonucleotide degradation, AMP => Urate (M00958)
* UDP-MurNAc biosynthesis, Fru-6P => UDP-MurNAc (M00995)
* PreQ1 biosynthesis, GTP => 7-Aminomethyl-7-deazaguanine (M00988)
* UDP-GlcA/GalA biosynthesis, UDP-Glc => UDP-GlcA => UDP-GalA (M00999)
* UDP-MurNAc biosynthesis, anhMurNAc => UDP-MurNAc (M00996)
* Sulfide oxidation, sulfide => sulfur (M00985)
* Methylcitrate cycle (M00982)
* GDP-Man biosynthesis, Fru-6P => GDP-Man (M01000)

Related pathways
* Glycolysis / Gluconeogenesis; Citrate cycle (TCA cycle); Pentose phosphate pathway; Pentose and glucuronate interconversions; Fructose and mannose metabolism; Galactose metabolism; Ascorbate and aldarate metabolism; Fatty acid biosynthesis; Fatty acid degradation; Mycolic acid biosynthesis; Ubiquinone and other terpenoid-quinone biosynthesis; Oxidative phosphorylation; Arginine biosynthesis; Purine metabolism; Pyrimidine metabolism; Alanine, aspartate and glutamate metabolism; Glycine, serine and threonine metabolism; Monobactam biosynthesis; Cysteine and methionine metabolism; Valine, leucine and isoleucine degradation; Valine, leucine and isoleucine biosynthesis; Lysine biosynthesis; Lysine degradation; Penicillin and cephalosporin biosynthesis; Arginine and proline metabolism; Carbapenem biosynthesis; Histidine metabolism; Tyrosine metabolism; Phenylalanine metabolism; Chlorocyclohexane and chlorobenzene degradation; Benzoate degradation; Fluorobenzoate degradation; Tryptophan metabolism; Phenylalanine, tyrosine and tryptophan biosynthesis; Novobiocin biosynthesis; beta-Alanine metabolism; Selenocompound metabolism; Cyanoamino acid metabolism; D-Amino acid metabolism; Glutathione metabolism; Starch and sucrose metabolism; Amino sugar and nucleotide sugar metabolism; Streptomycin biosynthesis; Polyketide sugar unit biosynthesis; Acarbose and validamycin biosynthesis; Lipopolysaccharide biosynthesis; O-Antigen nucleotide sugar biosynthesis; Exopolysaccharide biosynthesis; Peptidoglycan biosynthesis; Teichoic acid biosynthesis; Glycerolipid metabolism; Inositol phosphate metabolism; Glycerophospholipid metabolism; Ether lipid metabolism; alpha-Linolenic acid metabolism; Pyruvate metabolism; Dioxin degradation; Xylene degradation; Toluene degradation; Chloroalkane and chloroalkene degradation; Naphthalene degradation; Aminobenzoate degradation; Glyoxylate and dicarboxylate metabolism; Nitrotoluene degradation; Propanoate metabolism; Styrene degradation; Butanoate metabolism; C5-Branched dibasic acid metabolism; One carbon pool by folate; Methane metabolism; Carbon fixation by Calvin cycle; Other carbon fixation pathways; Thiamine metabolism; Riboflavin metabolism; Vitamin B6 metabolism; Nicotinate and nicotinamide metabolism; Pantothenate and CoA biosynthesis; Biotin metabolism; Lipoic acid metabolism; Folate biosynthesis; Porphyrin metabolism; Terpenoid backbone biosynthesis; Carotenoid biosynthesis; Pinene, camphor and geraniol degradation; Nitrogen metabolism; Sulfur metabolism; Caprolactam degradation; Biosynthesis of various plant secondary metabolites; Biosynthesis of unsaturated fatty acids; Biosynthesis of siderophore group nonribosomal peptides; Biosynthesis of vancomycin group antibiotics
